bin50.mdl (vicru93/Community-scale-metabolic-modelling-in-AD): Riboflavin metabolism
Organism: an organism or community that the file does not name
10 reactions and 13 genes.
The model file names no subsystems; reactions are grouped by the subsystem or pathway that their identifiers have in BiGG, VMH, KEGG or MetaCyc, so a group may be only a fragment of its pathway.

1. D-ribulose 5-phosphate formate-lyase (L-3,4-dihydroxybutan-2-one 4-phosphate-forming) (rxn05040_c0), EC 4.1.99.12
   D-Ribulose5-phosphate → Formate + H+ + 3-4-dihydroxy-2-butanone4-phosphate  (cytosol)
   Genes: bin50_SPAdes_re-assembly_contigs.fa_assembly.RAST.CDS.695_mRNA and bin50_SPAdes_re-assembly_contigs.fa_assembly.RAST.CDS.695

2. 2-amino-5-formylamino-6-(5-phospho-D-ribosylamino)pyrimidin-4(3H)-one amidohydrolase (rxn16215_c0), EC 3.5.1.102
   H2O + 2-Amino-5-formylamino-6-(5-phosphoribosylamino)pyrimidin-4(3H)-one ⇌ Formate + H+ + 2,5-Diamino-6-(5'-phosphoribosylamino)-4-pyrimidineone  (cytosol)
   Genes: bin50_SPAdes_re-assembly_contigs.fa_assembly.RAST.CDS.991 and bin50_SPAdes_re-assembly_contigs.fa_assembly.RAST.CDS.991_mRNA

3. 2,5-Diamino-6-hydroxy-4-(5-phosphoribosylamino)-pyrimidine 2-aminohydrolase (rxn02475_c0), EC 3.5.4.26
   H2O + H+ + 2,5-Diamino-6-(5'-phosphoribosylamino)-4-pyrimidineone → NH3 + 5-Amino-6--5-phosphoribosylaminouracil  (cytosol)
   Genes: bin50_SPAdes_re-assembly_contigs.fa_assembly.RAST.CDS.1393

4. 5-amino-6-(5-phosphoribitylamino)uracil:NADP+ 1'-oxidoreductase (rxn02474_c0), EC 1.1.1.193
   NADP + 5-Amino-6--5-phosphoribitylaminouracil ⇌ NADPH + H+ + 5-Amino-6--5-phosphoribosylaminouracil  (cytosol)
   Genes: bin50_SPAdes_re-assembly_contigs.fa_assembly.RAST.CDS.1393

5. 5-amino-6-(D-ribitylamino)uracil butanedionetransferase (rxn03080_c0), EC 2.5.1.78
   4--1-D-Ribitylamino-5-aminouracil + 3-4-dihydroxy-2-butanone4-phosphate → 2 H2O + Phosphate + H+ + 6-7-Dimethyl-8--1-D-ribityllumazine  (cytosol)
   Genes: bin50_SPAdes_re-assembly_contigs.fa_assembly.RAST.CDS.132 and bin50_SPAdes_re-assembly_contigs.fa_assembly.RAST.CDS.132_mRNA

6. 6,7-Dimethyl-8-(1-D-ribityl)lumazine:6,7-dimethyl-8-(1-D-ribityl)lumazine 2,3-butanediyltransferase (rxn00048_c0), EC 2.5.1.9
   H+ + 2 6-7-Dimethyl-8--1-D-ribityllumazine → Riboflavin + 4--1-D-Ribitylamino-5-aminouracil  (cytosol)
   Genes: bin50_SPAdes_re-assembly_contigs.fa_assembly.RAST.CDS.713_mRNA and bin50_SPAdes_re-assembly_contigs.fa_assembly.RAST.CDS.713

7. GTP 8,9-hydrolase (phosphate-forming) (rxn05058_c0), EC 3.5.4.29
   3 H2O + GTP → 2 Phosphate + 2 H+ + 2-Amino-5-formylamino-6-(5-phosphoribosylamino)pyrimidin-4(3H)-one  (cytosol)
   Genes: bin50_SPAdes_re-assembly_contigs.fa_assembly.RAST.CDS.231_mRNA and bin50_SPAdes_re-assembly_contigs.fa_assembly.RAST.CDS.231

8. ATP:FMN adenylyltransferase (rxn00122_c0), EC 2.7.7.2
   ATP + FMN → PPi + FAD  (cytosol)
   Genes: bin50_SPAdes_re-assembly_contigs.fa_assembly.RAST.CDS.795_mRNA and bin50_SPAdes_re-assembly_contigs.fa_assembly.RAST.CDS.795

9. 2,5-diamino-6-ribitylamino-4(3H)-pyrimidinone 5'-phosphate deaminase (rxn10506_c0), EC 3.5.4.-
   H2O + H+ + 2,5-diamino-6-ribitylamino-4(3H)-pyrimidinone 5'-phosphate → NH3 + 5-Amino-6--5-phosphoribitylaminouracil  (cytosol)
   Genes: bin50_SPAdes_re-assembly_contigs.fa_assembly.RAST.CDS.1393

10. pyrimidine phosphatase (rxn05039_c0), EC 3.1.3.104, 3.1.3.-
   H2O + 5-Amino-6--5-phosphoribitylaminouracil → Phosphate + 4--1-D-Ribitylamino-5-aminouracil  (cytosol)

Genes: bin50_SPAdes_re-assembly_contigs.fa_assembly.RAST.CDS.695_mRNA, bin50_SPAdes_re-assembly_contigs.fa_assembly.RAST.CDS.695, bin50_SPAdes_re-assembly_contigs.fa_assembly.RAST.CDS.132, bin50_SPAdes_re-assembly_contigs.fa_assembly.RAST.CDS.132_mRNA, bin50_SPAdes_re-assembly_contigs.fa_assembly.RAST.CDS.231_mRNA, bin50_SPAdes_re-assembly_contigs.fa_assembly.RAST.CDS.231, bin50_SPAdes_re-assembly_contigs.fa_assembly.RAST.CDS.713_mRNA, bin50_SPAdes_re-assembly_contigs.fa_assembly.RAST.CDS.713, bin50_SPAdes_re-assembly_contigs.fa_assembly.RAST.CDS.1393, bin50_SPAdes_re-assembly_contigs.fa_assembly.RAST.CDS.795_mRNA, bin50_SPAdes_re-assembly_contigs.fa_assembly.RAST.CDS.795, bin50_SPAdes_re-assembly_contigs.fa_assembly.RAST.CDS.991, bin50_SPAdes_re-assembly_contigs.fa_assembly.RAST.CDS.991_mRNA